Ethylbenzene degradation in Shewanella piezotolerans (strain WP3 / JCM 13877)
Subsystem of Path2Models BMID000000140839, a genome-scale metabolic model of Shewanella piezotolerans (strain WP3 / JCM 13877). It holds 1 reaction and 2 genes.
The model assigns no subsystems; reactions are grouped by the KEGG pathway of their KEGG reaction, so a group may be only a fragment of its pathway. Arrows are two-way because the pipeline did not curate directions.

reaction | equation | compartment | EC | gene rule | PMID
R05506 | CoA + 3-oxo-3-phenylpropionyl-CoA ⇌ acetyl-CoA(4-) + benzoyl-CoA | intracellular | 2.3.1.-, 2.3.1.16 | swp_0034 or swp_3140 | -